methylaspartate cycle in an organism or community that the file does not name
Subsystem of C_beijerinckii_791 (DriesClose/Validation-PaRMMoSaHN), a genome-scale metabolic model of an organism or community that the file does not name. It holds 24 reactions and 16 genes.

- H2O + Acetyl-CoA + Oxaloacetate → H+ + CoA + Citrate in the cytosol. acetyl-CoA:oxaloacetate C-acetyltransferase (thioester-hydrolysing) (EC 2.3.3.3, 2.3.3.16, 2.3.3.1, 4.1.3.7), encoded by HFBJIN_00390.
- Citrate ⇌ Isocitrate in the cytosol. citrate hydroxymutase (EC 4.2.1.3, 4.2.1.4), encoded by HFBJIN_00395.
- NADP + Isocitrate → CO2 + 2-Oxoglutarate + NADPH in the cytosol. Isocitrate:NADP+ oxidoreductase (decarboxylating) (EC 1.1.1.42), encoded by HFBJIN_21360.
- NADP + Isocitrate ⇌ H+ + NADPH + Oxalosuccinate in the cytosol. Isocitrate:NADP+ oxidoreductase (decarboxylating) (EC 1.1.1.42), encoded by HFBJIN_21360.
- H+ + Oxalosuccinate → CO2 + 2-Oxoglutarate in the cytosol. oxalosuccinate carboxy-lyase (2-oxoglutarate-forming) (EC 1.1.1.42), encoded by HFBJIN_21360.
- NADP + D-threo-Isocitric acid ⇌ H+ + NADPH + Oxalosuccinate in the cytosol. Isocitrate:NADP+ oxidoreductase (EC 1.1.1.42), encoded by HFBJIN_21360.
- NADP + D-erythro-Isocitric acid ⇌ H+ + NADPH + Oxalosuccinate in the cytosol. Isocitrate:NADP+ oxidoreductase (EC 1.1.1.42), encoded by HFBJIN_21360.
- Isocitrate ⇌ H2O + cis-Aconitate in the cytosol. isocitrate hydro-lyase (cis-aconitate-forming) (EC 4.2.1.3, 4.2.1.4), encoded by HFBJIN_00395.
- Citrate ⇌ H2O + cis-Aconitate in the cytosol. citrate hydro-lyase (cis-aconitate-forming) (EC 4.2.1.3, 4.2.1.4), encoded by HFBJIN_00395.
- D-threo-Isocitric acid ⇌ H2O + cis-Aconitate in the cytosol. isocitrate hydro-lyase (cis-aconitate-forming) (EC 4.2.1.3, 4.2.1.4), encoded by HFBJIN_00395.
- D-erythro-Isocitric acid ⇌ H2O + cis-Aconitate in the cytosol. isocitrate hydro-lyase (cis-aconitate-forming) (EC 4.2.1.3, 4.2.1.4), encoded by HFBJIN_00395.
- Citrate ⇌ D-threo-Isocitric acid in the cytosol. citrate hydroxymutase (EC 4.2.1.3, 4.2.1.4), encoded by HFBJIN_00395.
- NADP + D-threo-Isocitric acid → CO2 + 2-Oxoglutarate + NADPH in the cytosol. Isocitrate:NADP+ oxidoreductase (decarboxylating) (EC 1.1.1.42), encoded by HFBJIN_21360.
- Citrate ⇌ D-erythro-Isocitric acid in the cytosol. citrate hydroxymutase (EC 4.2.1.3, 4.2.1.4), encoded by HFBJIN_00395.
- NADP + D-erythro-Isocitric acid → CO2 + 2-Oxoglutarate + NADPH in the cytosol. Isocitrate:NADP+ oxidoreductase (decarboxylating) (EC 1.1.1.42), encoded by HFBJIN_21360.
- L-Malate ⇌ H2O + Fumarate in the cytosol. (S)-malate hydro-lyase (fumarate-forming) (EC 4.2.1.2), encoded by HFBJIN_12180 or HFBJIN_16740 or HFBJIN_16900.
- Fumarate + Menaquinol 8 → Succinate + Menaquinone 8 in the cytosol. fumarate reductase (EC 1.3.5.4), encoded by HFBJIN_04425 and (HFBJIN_10700 or HFBJIN_10705) and HFBJIN_19330 and HFBJIN_21305.
- ATP + CoA + Succinate ⇌ Phosphate + ADP + Succinyl-CoA in the cytosol. Succinate:CoA ligase (ADP-forming) (EC 6.2.1.5), encoded by (HFBJIN_13680 or HFBJIN_15120 or HFBJIN_19625) and (HFBJIN_15125 or HFBJIN_19620).
- Succinate + Ubiquinone-8 → Fumarate + Ubiquinol-8 in the cytosol. fumarate reductase complex (i.e. FRD, involved in anaerobic respiration, repressed in aerobic respiration) (EC 1.3.5.1), encoded by HFBJIN_04425.
- Fumarate + 2-Demethylmenaquinol 8 → Succinate + 2-Demethylmenaquinone 8 in the cytosol. fumarate reductase (EC 1.3.5.4), encoded by HFBJIN_04425 and (HFBJIN_10700 or HFBJIN_10705) and HFBJIN_19330 and HFBJIN_21305.
- Succinate + Ubiquinone-6 → Fumarate + Ubiquinol-6 in the cytosol. Succinic dehydrogenase (EC 1.3.5.1), encoded by HFBJIN_04425.
- Fumarate [cytosol] + mql7 [extracellular space] ⇌ Succinate [cytosol] + Menaquinone 7 [extracellular space]. succinate dehydrogenase (menaquinol 7:0 proton) (EC 1.3.5.4), encoded by HFBJIN_04425 and (HFBJIN_10700 or HFBJIN_10705) and HFBJIN_19330 and HFBJIN_21305.
- Fumarate [cytosol] + methymenaquinol 7 [extracellular space] → Succinate [cytosol] + methylmenaquinone 7 [extracellular space]. succinate dehydrogenase (methylmenaquinol 7: 0proton) (EC 1.3.5.4), encoded by HFBJIN_04425 and (HFBJIN_10700 or HFBJIN_10705) and HFBJIN_19330 and HFBJIN_21305.
- H+ + ATP + CoA + Itaconate ⇌ Phosphate + ADP + Itaconyl-CoA in the cytosol. Itaconate:CoA ligase (ADP-forming) (EC 6.2.1.5), encoded by (HFBJIN_13680 or HFBJIN_15120 or HFBJIN_19625) and (HFBJIN_15125 or HFBJIN_19620).

Genes: HFBJIN_21360, HFBJIN_00390, HFBJIN_13680, HFBJIN_15120, HFBJIN_19625, HFBJIN_15125, HFBJIN_19620, HFBJIN_12180, HFBJIN_16740, HFBJIN_16900, HFBJIN_00395, HFBJIN_04425, HFBJIN_10700, HFBJIN_10705, HFBJIN_19330, HFBJIN_21305